A KEGG organism pathway
Organism: Paenibacillus chitinolyticus (Prokaryotes > Bacteria > Bacilli > Paenibacillus)
Derived from the reference map by orthology, which does not show that the pathway is active here.

## Reaction sequence 1 (genes listed for only part of it)
1. Nitrate => Nitrite. Reaction R00791 or R00794 or R00796 or R00798. No gene is listed for this step.
2. Nitrite => Ammonia. Ammonia + 2 H2O + 6 Oxidized ferredoxin <=> Nitrite + 6 Reduced ferredoxin + 6 H+ (R00790, EC 1.7.7.1). Catalysed by ferredoxin-nitrite reductase: PC41400_02845. Alternatively: Ammonia + 3 NAD+ + 2 H2O <=> Nitrite + 3 NADH + 3 H+ (R00787, EC 1.7.1.4). Catalysed by nitrite reductase [NAD(P)H] small subunit: nirD (PC41400_23250); nitrite reductase [NAD(P)H] large subunit: PC41400_23255. Alternatively: Ammonia + 3 NADP+ + 2 H2O <=> Nitrite + 3 NADPH + 3 H+ (R00789, EC 1.7.1.4). Catalysed by nitrite reductase [NAD(P)H] small subunit: nirD; nitrite reductase [NAD(P)H] large subunit: PC41400_23255.

Name of this pathway: Nitrogen cycle - Paenibacillus chitinolyticus
KEGG pathway pchi01310
Class: Pathway map
